gapfilled_cpd00220_c0 (C-CoMP-STC/GEM-mit1002): Valine, leucine and isoleucine biosynthesis
Organism: an organism or community that the file does not name
15 reactions and 10 genes.
The model file names no subsystems; reactions are grouped by the subsystem or pathway that their identifiers have in BiGG, VMH, KEGG or MetaCyc, so a group may be only a fragment of its pathway.

reaction | equation | compartment | EC | gene rule | PMID
rxn03435_c0: (R)-2,3-Dihydroxy-3-methylpentanoate:NADP+ oxidoreductase (isomerizing) | NADP + 2,3-Dihydroxy-3-methylvalerate <=> NADPH + H+ + (R)-3-Hydroxy-3-methyl-2-oxopentanoate | cytosol | 1.1.1.86 | 3924 | -
rxn00904_c0: L-Valine:pyruvate aminotransferase | Pyruvate + L-Valine <=> L-Alanine + 3-Methyl-2-oxobutanoate | cytosol | 2.6.1.66 | 2260 | -
rxn00902_c0: acetyl-CoA:3-methyl-2-oxobutanoate C-acetyltransferase (thioester-hydrolysing, carboxymethyl-forming) | H2O + Acetyl-CoA + 3-Methyl-2-oxobutanoate => CoA + H+ + 2-Isopropylmalate | cytosol | 2.3.3.13, 4.1.3.12 | 925 | -
rxn02789_c0: 2-Isopropylmalate hydro-lyase | 2-Isopropylmalate <=> H2O + 2-Isopropylmaleate | cytosol | 4.2.1.33 | (922 and 923) or 923 or 922 | -
rxn02811_c0: 3-Isopropylmalate hydro-lyase | 3-Isopropylmalate <=> H2O + 2-Isopropylmaleate | cytosol | 4.2.1.33 | (922 and 923) or 923 or 922 | -
rxn03062_c0: 3-Isopropylmalate:NAD+ oxidoreductase | NAD + 3-Isopropylmalate <=> NADH + H+ + 2-isopropyl-3-oxosuccinate | cytosol | 1.1.1.85 | 924 | -
rxn01208_c0: 2-Oxo-4-methyl-3-carboxypentanoate decarboxylation | H+ + 2-isopropyl-3-oxosuccinate => CO2 + 4MOP | cytosol | - | - | -
rxn01573_c0: L-Isoleucine:NAD+ oxidoreductase(deaminating) | H2O + NAD + L-Isoleucine <=> NADH + NH3 + H+ + 3MOP | cytosol | 1.4.1.9 | 1120 | -
rxn03437_c0: (R)-2,3-Dihydroxy-3-methylpentanoate hydro-lyase | 2,3-Dihydroxy-3-methylvalerate => H2O + 3MOP | cytosol | 4.2.1.9 | 3920 | -
rxn00735_c0: (2R,3S)-3-methylmalate:NAD+ oxidoreductase | NADH + CO2 + 2-Oxobutyrate <=> NAD + D-erythro-3-Methylmalate | cytosol | 1.1.1.85 | 924 | -
rxn03068_c0: (R)-2,3-Dihydroxy-3-methylbutanoate:NADP+ oxidoreductase (isomerizing) | NADP + 2,3-Dihydroxy-isovalerate <=> NADPH + H+ + 2-Oxo-3-hydroxyisovalerate | cytosol | 1.1.1.86 | 3924 | -
rxn08043_c0: pyruvate:2-oxobutanoate acetaldehydetransferase (decarboxylating) | Pyruvate + H+ + 2-Oxobutyrate => CO2 + 2-Aceto-2-hydroxybutanoate | cytosol | 2.2.1.6 | 487 or 488 | -
rxn15021_c0: pyruvate:pyruvate acetaldehydetransferase (decarboxylating) | 2 Pyruvate + H+ => CO2 + (2S)-2-hydroxy-2-methyl-3-oxobutanoate | cytosol | 2.2.1.6, 4.1.3.18 | - | -
rxn05109_c0: rxn05109 | H2O + Pyruvate + Acetyl-CoA => CoA + H+ + D-Citramalate | cytosol | 2.3.1.182 | - | -
rxn02749_c0: (R)-2-Methylmalate hydro-lyase | D-Citramalate <=> H2O + Citraconate | cytosol | 4.2.1.35 | - | -